AGORA2 Vibrio mimicus VM223: Thiamine metabolism
Organism: Vibrio mimicus VM223
13 reactions and 17 genes.

1. 4-amino-5-hydroxymethyl-2-methylpyrimidine synthetase
   5-amino-1-(5-phospho-D-ribosyl)imidazole + Water -> 4-Amino-5-hydroxymethyl-2-methylpyrimidine + glycolaldehyde + 0.5 O2 + hydrogenphosphate  (cytosol)
   Genes: VMA_RS00040

2. hydroxymethylpyrimidine kinase (ATP), EC 2.7.1.49
   4-Amino-5-hydroxymethyl-2-methylpyrimidine + ATP -> 4-Amino-2-methyl-5-phosphomethylpyrimidine + ADP + proton  (cytosol)
   Genes: VMA_RS12990

3. phosphomethylpyrimidine kinase, EC 2.7.4.7
   4-Amino-2-methyl-5-phosphomethylpyrimidine + ATP -> 2-Methyl-4-amino-5-hydroxymethylpyrimidine diphosphate + ADP  (cytosol)
   Genes: 675820.3.2519_18.peg

4. thiamine-phosphate diphosphorylase, EC 2.5.1.3
   2-Methyl-4-amino-5-hydroxymethylpyrimidine diphosphate + 4-Methyl-5-(2-phosphoethyl)-thiazole + proton -> Diphosphate + Thiamin monophosphate  (cytosol)
   Genes: VMA_RS00045

5. thiamine-phosphate kinase, EC 2.7.4.16
   ATP + Thiamin monophosphate -> ADP + Thiamine diphosphate  (cytosol)
   Genes: WP_050782153.1 or VMA_RS17775

6. Thiamine-phosphate diphosphorylase
   2-Methyl-4-amino-5-hydroxymethylpyrimidine diphosphate + 4-Methyl-5-[2-(phosphonooxy)ethyl]-1,3-thiazole-2-carboxylate + 2 proton <-> Carbon dioxide + Diphosphate + Thiamin monophosphate  (cytosol)
   Genes: 675820.3.3_5.peg

7. 4-amino-2-methyl-5-phosphomethylpyrimidine synthetase
   5-amino-1-(5-phospho-D-ribosyl)imidazole + Water + Nicotinamide adenine dinucleotide -> 4-Amino-2-methyl-5-phosphomethylpyrimidine + 2 Formate + 3 proton + Nicotinamide adenine dinucleotide - reduced  (cytosol)

8. 4-amino-2-methyl-5-phosphomethylpyrimidine synthetase
   5-amino-1-(5-phospho-D-ribosyl)imidazole + S-Adenosyl-L-methionine -> 4-Amino-2-methyl-5-phosphomethylpyrimidine + carbon monoxide + 5-Deoxyadenosine + Formate + 2 proton + L-methionine  (cytosol)
   Genes: 675820.3.2_16.peg

9. tRNA uracil 4-sulfurtransferase
   Adenylyl-[ThiS protein] + S-sulfanylcysteine-[IscS protein] + Nicotinamide adenine dinucleotide phosphate - reduced <-> AMP + HS-[IscS protein] + Nicotinamide adenine dinucleotide phosphate + Thiocarboxy-[ThiS protein]  (cytosol)
   Genes: 675820.3.2055_21.peg

10. Thiazole synthase
   1-deoxy-D-xylulose 5-phosphate + Iminoglycine + Thiocarboxy-[ThiS protein] <-> 2-[(2R,5Z)-2-Carboxy-4-methylthiazol-5(2H)-ylidene]ethyl phosphate + 2 Water + proton + [ThiS protein]  (cytosol)
   Genes: 675820.3.6.peg

11. thiazole phosphate synthesis
   ATP + L-cysteine + 1-deoxy-D-xylulose 5-phosphate + L-tyrosine -> 4-Hydroxy-benzyl alcohol + 4-Methyl-5-(2-phosphoethyl)-thiazole + L-alanine + AMP + Carbon dioxide + Water + proton + Diphosphate  (cytosol)
   Genes: VMA_RS00055 and VMA_RS00050 and VMA_RS00060 and unknown genes

12. thiamine kinase, EC 2.7.1.89
   ATP + Thiamin -> ADP + proton + Thiamin monophosphate  (cytosol)
   Genes: VMA_RS15680 or WP_001062930.1

13. thiaminase, EC 3.5.99.2
   Water + Thiamin -> 4-Amino-5-hydroxymethyl-2-methylpyrimidine + 4-Methyl-5-(2-hydroxyethyl)-thiazole + proton  (cytosol)
   Genes: VMA_RS07980 or nagB [WP_001237052.1]

Genes: VMA_RS00040, 675820.3.2_16.peg, 675820.3.6.peg, VMA_RS12990, 675820.3.2519_18.peg, 675820.3.2055_21.peg, VMA_RS00055, VMA_RS00050, VMA_RS00060, VMA_RS15680, WP_001062930.1, VMA_RS07980, nagB, WP_050782153.1, VMA_RS17775, VMA_RS00045, 675820.3.3_5.peg